One subsystem of GintestinalisAssemblageBGS_B (maureencarey/paradigm), a genome-scale metabolic model of an organism or community that the file does not name: 53 reactions and 11 genes.
The model file names no subsystems; reactions are grouped by the subsystem or pathway that their identifiers have in BiGG, VMH, KEGG or MetaCyc, so a group may be only a fragment of its pathway.

1. 3-oxoacyl-[acyl-carrier-protein] reductase (n-C12:0), EC 2.3.1.85, 2.3.1.-, 2.3.1.86, 1.1.1.100
   3-Oxododecanoyl-[acyl-carrier protein] + H+ + NADPH => (R)-3-Hydroxydodecanoyl-[acyl-carrier protein] + NADP+  (cytosol)
   Genes: GSB_152941-t26_1-p1

2. 3-hydroxyacyl-[acyl-carrier-protein] dehydratase (n-C12:0), EC 2.3.1.85, 2.3.1.86, 4.2.1.61, 2.3.1.-, 4.2.1.59, 4.2.1.58, 4.2.1.60
   (R)-3-Hydroxydodecanoyl-[acyl-carrier protein] => H2O + Trans-Dodec-2-enoyl-[acyl-carrier protein]  (cytosol)

3. Enoyl-[acyl-carrier-protein] reductase (NADH) (n-C12:0), EC 2.3.1.-
   H+ + NADH + Trans-Dodec-2-enoyl-[acyl-carrier protein] => Dodecanoyl-ACP (n-C12:0ACP) + NAD+  (cytosol)

4. Enoyl-[acyl-carrier-protein] reductase (NADPH) (n-C12:0), EC 2.3.1.86
   H+ + NADPH + Trans-Dodec-2-enoyl-[acyl-carrier protein] => Dodecanoyl-ACP (n-C12:0ACP) + NADP+  (cytosol)

5. 3-oxoacyl-[acyl-carrier-protein] reductase (n-C14:1), EC 1.1.1.100
   3-oxo-cis-myristol-7-eoyl-[acyl-carrier protein] + H+ + NADPH => (R)-3-hydroxy-cis-myristol-7-eoyl-[acyl-carrier protein] + NADP+  (cytosol)
   Genes: GSB_152941-t26_1-p1

6. 3-oxoacyl-[acyl-carrier-protein] reductase (n-C16:1), EC 1.1.1.100
   3-oxo-cis-palm-9-eoyl-[acyl-carrier protein] + H+ + NADPH => (R)-3-hydroxy-cis-palm-9-eoyl-[acyl-carrier protein] + NADP+  (cytosol)
   Genes: GSB_152941-t26_1-p1

7. Mannose-1-phosphate guanylyltransferase (GDP), EC 2.7.7.22
   GDP + H+ + D-Mannose 1-phosphate => GDP-D-mannose + Phosphate  (cytosol)
   Genes: GSB_151388-t26_1-p1

8. 3-oxoacyl-[acyl-carrier-protein] reductase (n-C14:0), EC 2.3.1.85, 2.3.1.-, 2.3.1.86, 1.1.1.100
   3-Oxotetradecanoyl-[acyl-carrier protein] + H+ + NADPH => (R)-3-Hydroxytetradecanoyl-[acyl-carrier protein] + NADP+  (cytosol)
   Genes: GSB_152941-t26_1-p1

9. 3-hydroxyacyl-[acyl-carrier-protein] dehydratase (n-C14:0), EC 2.3.1.85, 2.3.1.86, 4.2.1.61, 2.3.1.-, 4.2.1.59
   (R)-3-Hydroxytetradecanoyl-[acyl-carrier protein] => H2O + Trans-Tetradec-2-enoyl-[acyl-carrier protein]  (cytosol)

10. Enoyl-[acyl-carrier-protein] reductase (NADH) (n-C14:0), EC 2.3.1.-
   H+ + NADH + Trans-Tetradec-2-enoyl-[acyl-carrier protein] => Myristoyl-ACP (n-C14:0ACP) + NAD+  (cytosol)

11. Enoyl-[acyl-carrier-protein] reductase (NADPH) (n-C14:0), EC 2.3.1.86
   H+ + NADPH + Trans-Tetradec-2-enoyl-[acyl-carrier protein] => Myristoyl-ACP (n-C14:0ACP) + NADP+  (cytosol)

12. 3-oxoacyl-[acyl-carrier-protein] reductase (n-C8:0), EC 2.3.1.85, 2.3.1.-, 2.3.1.86, 1.1.1.100
   3-Oxooctanoyl-[acyl-carrier protein] + H+ + NADPH => (R)-3-Hydroxyoctanoyl-[acyl-carrier protein] + NADP+  (cytosol)
   Genes: GSB_152941-t26_1-p1

13. 3-hydroxyacyl-[acyl-carrier-protein] dehydratase (n-C8:0), EC 2.3.1.85, 2.3.1.86, 4.2.1.61, 2.3.1.-, 4.2.1.59, 4.2.1.58
   (R)-3-Hydroxyoctanoyl-[acyl-carrier protein] => H2O + Trans-Oct-2-enoyl-[acyl-carrier protein]  (cytosol)

14. Enoyl-[acyl-carrier-protein] reductase (NADH) (n-C8:0), EC 2.3.1.-
   H+ + NADH + Trans-Oct-2-enoyl-[acyl-carrier protein] => NAD+ + Octanoyl-ACP (n-C8:0ACP)  (cytosol)

15. Enoyl-[acyl-carrier-protein] reductase (NADPH) (n-C8:0), EC 2.3.1.86
   H+ + NADPH + Trans-Oct-2-enoyl-[acyl-carrier protein] => NADP+ + Octanoyl-ACP (n-C8:0ACP)  (cytosol)

16. UTP-glucose-1-phosphate uridylyltransferase (irreversible), EC 2.7.7.64, 2.7.7.9
   D-Glucose 1-phosphate + H+ + UTP => Diphosphate + UDPglucose  (cytosol)
   Genes: GSB_151388-t26_1-p1 or GSB_29307-t26_1-p1

17. 3-oxoacyl-[acyl-carrier-protein] reductase (n-C12:1), EC 1.1.1.100
   3-oxo-cis-dodec-5-enoyl-[acyl-carrier protein] + H+ + NADPH => (R)-3-hydroxy-cis-dodec-5-enoyl-[acyl-carrier protein] + NADP+  (cytosol)
   Genes: GSB_152941-t26_1-p1

18. 3-oxoacyl-[acyl-carrier-protein] reductase (n-C16:0), EC 2.3.1.85, 2.3.1.-, 2.3.1.86, 1.1.1.100
   3-Oxohexadecanoyl-[acyl-carrier protein] + H+ + NADPH => R-3-hydroxypalmitoyl-[acyl-carrier protein] + NADP+  (cytosol)
   Genes: GSB_152941-t26_1-p1

19. 3-hydroxyacyl-[acyl-carrier-protein] dehydratase (n-C16:0), EC 2.3.1.85, 2.3.1.86, 4.2.1.61, 2.3.1.-, 4.2.1.59
   R-3-hydroxypalmitoyl-[acyl-carrier protein] => H2O + Trans-Hexadec-2-enoyl-[acyl-carrier protein]  (cytosol)

20. Enoyl-[acyl-carrier-protein] reductase (NADH) (n-C16:0), EC 1.3.1.9
   H+ + NADH + Trans-Hexadec-2-enoyl-[acyl-carrier protein] => NAD+ + Palmitoyl-ACP (n-C16:0ACP)  (cytosol)

21. Fatty-acyl-ACP hydrolase, EC 3.1.2.14
   H2O + Palmitoyl-ACP (n-C16:0ACP) => Acyl carrier protein + H+ + Hexadecanoate (n-C16:0)  (cytosol)

22. Acyl-[acyl-carrier-protein] synthetase  (n-C18:1)
   Acyl carrier protein + ATP + Octadecenoate (n-C18:1) => AMP + Cis-octadec-11-enoyl-[acyl-carrier protein] (n-C18:1) + Diphosphate  (cytosol)
   Genes: GSB_113892-t26_1-p1 or GSB_15063-t26_1-p1 or GSB_21118-t26_1-p1

23. Acyl-[acyl-carrier-protein] synthetase  (n-C18:0), EC 6.2.1.20
   Acyl carrier protein + ATP + Octadecanoate (n-C18:0) => AMP + Octadecanoyl-ACP (n-C18:0ACP) + Diphosphate  (cytosol)
   Genes: GSB_113892-t26_1-p1 or GSB_15063-t26_1-p1 or GSB_21118-t26_1-p1

24. Acyl-[acyl-carrier-protein] synthetase  (n-C8:0), EC 6.2.1.
   Acyl carrier protein + ATP + Octanoate (n-C8:0) => AMP + Octanoyl-ACP (n-C8:0ACP) + Diphosphate  (cytosol)
   Genes: GSB_113892-t26_1-p1 or GSB_15063-t26_1-p1 or GSB_21118-t26_1-p1

25. Acyl-[acyl-carrier-protein] synthetase (n-C14:0), EC 6.2.1.20
   Acyl carrier protein + ATP + Tetradecanoate (n-C14:0) => AMP + Myristoyl-ACP (n-C14:0ACP) + Diphosphate  (cytosol)
   Genes: GSB_113892-t26_1-p1 or GSB_15063-t26_1-p1 or GSB_21118-t26_1-p1

26. Acyl-[acyl-carrier-protein] synthetase  (n-C16:0), EC 6.2.1.20
   Acyl carrier protein + ATP + Hexadecanoate (n-C16:0) => AMP + Palmitoyl-ACP (n-C16:0ACP) + Diphosphate  (cytosol)
   Genes: GSB_113892-t26_1-p1 or GSB_15063-t26_1-p1 or GSB_21118-t26_1-p1

27. Acyl-[acyl-carrier-protein] synthetase  (n-C16:1)
   Acyl carrier protein + ATP + Hexadecenoate (n-C16:1) => AMP + Cis-hexadec-9-enoyl-[acyl-carrier protein] (n-C16:1) + Diphosphate  (cytosol)
   Genes: GSB_113892-t26_1-p1 or GSB_15063-t26_1-p1 or GSB_21118-t26_1-p1

28. 3-oxoacyl-[acyl-carrier-protein] synthase (n-C18:1), EC 2.3.1.179
   H+ + Cis-hexadec-9-enoyl-[acyl-carrier protein] (n-C16:1) + Malonyl-[acyl-carrier protein] => 3-oxo-cis-vacc-11-enoyl-[acyl-carrier protein] + Acyl carrier protein + CO2  (cytosol)

29. 3-oxoacyl-[acyl-carrier-protein] reductase (n-C18:1), EC 1.1.1.100
   3-oxo-cis-vacc-11-enoyl-[acyl-carrier protein] + H+ + NADPH => (R)-3-hydroxy-cis-vacc-11-enoyl-[acyl-carrier protein] + NADP+  (cytosol)
   Genes: GSB_152941-t26_1-p1

30. 3-hydroxyacyl-[acyl-carrier-protein] dehydratase (n-C18:1), EC 4.2.1.61
   (R)-3-hydroxy-cis-vacc-11-enoyl-[acyl-carrier protein] => H2O + Trans-3-cis-11-vacceoyl-[acyl-carrier protein]  (cytosol)

31. Enoyl-[acyl-carrier-protein] reductase (NADH) (n-C18:1), EC 1.3.1.9
   H+ + NADH + Trans-3-cis-11-vacceoyl-[acyl-carrier protein] => NAD+ + Cis-octadec-11-enoyl-[acyl-carrier protein] (n-C18:1)  (cytosol)

32. Enoyl-[acyl-carrier-protein] reductase (NADPH) (n-C18:1), EC 1.3.1.10
   H+ + NADPH + Trans-3-cis-11-vacceoyl-[acyl-carrier protein] => NADP+ + Cis-octadec-11-enoyl-[acyl-carrier protein] (n-C18:1)  (cytosol)

33. Acyl-[acyl-carrier-protein] synthetase  (n-C12:0), EC 6.2.1.
   Acyl carrier protein + ATP + Dodecanoate (n-C12:0) => AMP + Dodecanoyl-ACP (n-C12:0ACP) + Diphosphate  (cytosol)
   Genes: GSB_113892-t26_1-p1 or GSB_15063-t26_1-p1 or GSB_21118-t26_1-p1

34. Acyl-[acyl-carrier-protein] synthetase  (n-C14:1), EC 6.2.1.20
   Acyl carrier protein + ATP + Tetradecenoate (n-C14:1) => AMP + Diphosphate + Cis-tetradec-7-enoyl-[acyl-carrier protein] (n-C14:1)  (cytosol)
   Genes: GSB_113892-t26_1-p1 or GSB_15063-t26_1-p1 or GSB_21118-t26_1-p1

35. Acyl-[acyl-carrier-protein] synthetase  (n-C10:0), EC 6.2.1.20
   Acyl carrier protein + ATP + Decanoate (n-C10:0) => AMP + Decanoyl-ACP (n-C10:0ACP) + Diphosphate  (cytosol)
   Genes: GSB_113892-t26_1-p1 or GSB_15063-t26_1-p1 or GSB_21118-t26_1-p1

36. Enoyl-[acyl-carrier-protein] reductase (NADPH) (n-C16:0), EC 1.3.1.10
   H+ + NADPH + Trans-Hexadec-2-enoyl-[acyl-carrier protein] => NADP+ + Palmitoyl-ACP (n-C16:0ACP)  (cytosol)

37. 3-oxoacyl-[acyl-carrier-protein] reductase (n-C18:0), EC 1.1.1.100
   3-Oxooctadecanoyl-[acyl-carrier protein] + H+ + NADPH => (R)-3-Hydroxyoctadecanoyl-[acyl-carrier protein] + NADP+  (cytosol)
   Genes: GSB_152941-t26_1-p1

38. 3-hydroxyacyl-[acyl-carrier-protein] dehydratase (n-C18:0), EC 2.3.1.-, 4.2.1.61, 4.2.1.-
   (R)-3-Hydroxyoctadecanoyl-[acyl-carrier protein] => H2O + Trans-octadec-2-enoyl-[acyl-carrier protein]  (cytosol)

39. Enoyl-[acyl-carrier-protein] reductase (NADH) (n-C18:0), EC 1.3.1.9
   H+ + NADH + Trans-octadec-2-enoyl-[acyl-carrier protein] => NAD+ + Octadecanoyl-ACP (n-C18:0ACP)  (cytosol)

40. Phosphoglucosamine mutase, EC 5.4.2.10
   D-Glucosamine 1-phosphate => D-Glucosamine 6-phosphate  (cytosol)
   Genes: GSB_16069-t26_1-p1

41. UDP-N-acetylglucosamine diphosphorylase, EC 2.7.7.23
   N-Acetyl-D-glucosamine 1-phosphate + H+ + UTP => Diphosphate + UDP-N-acetyl-D-glucosamine  (cytosol)
   Genes: GSB_16217-t26_1-p1

42. UDP-N-acetylglucosamine:undecaprenylphosphate N-acetylglucosamine -1-phosphate transferase
   UDP-N-acetyl-D-glucosamine + Undecaprenyl phosphate => UMP + Undecaprenyl diphospho N-acetyl-glucosamine  (cytosol)
   Genes: GSB_10450-t26_1-p1

43. 3-oxoacyl-[acyl-carrier-protein] reductase (n-C10:0), EC 2.3.1.85, 2.3.1.-, 2.3.1.86, 1.1.1.100
   3-Oxodecanoyl-[acyl-carrier protein] + H+ + NADPH => (R)-3-Hydroxydecanoyl-[acyl-carrier protein] + NADP+  (cytosol)
   Genes: GSB_152941-t26_1-p1

44. 3-hydroxyacyl-[acyl-carrier-protein] dehydratase (n-C10:0), EC 2.3.1.85, 2.3.1.86, 4.2.1.61, 2.3.1.-, 4.2.1.59, 4.2.1.58, 4.2.1.60
   (R)-3-Hydroxydecanoyl-[acyl-carrier protein] => H2O + Trans-Dec-2-enoyl-[acyl-carrier protein]  (cytosol)

45. Enoyl-[acyl-carrier-protein] reductase (NADH) (n-C10:0), EC 2.3.1.-
   H+ + NADH + Trans-Dec-2-enoyl-[acyl-carrier protein] => Decanoyl-ACP (n-C10:0ACP) + NAD+  (cytosol)

46. Enoyl-[acyl-carrier-protein] reductase (NADPH) (n-C10:0), EC 2.3.1.86
   H+ + NADPH + Trans-Dec-2-enoyl-[acyl-carrier protein] => Decanoyl-ACP (n-C10:0ACP) + NADP+  (cytosol)

47. 3-oxoacyl-[acyl-carrier-protein] reductase (n-C4:0), EC 1.1.1.100
   Acetoacetyl-ACP + H+ + NADPH => (3R)-3-Hydroxyacyl-[acyl-carrier protein] + NADP+  (cytosol)
   Genes: GSB_152941-t26_1-p1

48. 3-oxoacyl-[acyl-carrier-protein] reductase (n-C6:0), EC 2.3.1.85, 2.3.1.-, 2.3.1.86, 1.1.1.100
   3-Oxohexanoyl-[acyl-carrier protein] + H+ + NADPH => (R)-3-Hydroxyhexanoyl-[acyl-carrier protein] + NADP+  (cytosol)
   Genes: GSB_152941-t26_1-p1

49. 3-hydroxyacyl-[acyl-carrier-protein] dehydratase (n-C6:0), EC 2.3.1.85, 2.3.1.86, 2.3.1.-, 4.2.1.59, 4.2.1.58
   (R)-3-Hydroxyhexanoyl-[acyl-carrier protein] => H2O + Trans-Hex-2-enoyl-[acyl-carrier protein]  (cytosol)

50. Enoyl-[acyl-carrier-protein] reductase (NADPH) (n-C6:0), EC 2.3.1.86
   H+ + NADPH + Trans-Hex-2-enoyl-[acyl-carrier protein] => Hexanoyl-ACP (n-C6:0ACP) + NADP+  (cytosol)

51. Enoyl-[acyl-carrier-protein] reductase (NADH) (n-C6:0), EC 2.3.1.-
   H+ + NADH + Trans-Hex-2-enoyl-[acyl-carrier protein] => Hexanoyl-ACP (n-C6:0ACP) + NAD+  (cytosol)

52. DTDPglucose 4,6-dehydratase, EC 4.2.1.46
   DTDPglucose => DTDP-4-dehydro-6-deoxy-D-glucose + H2O  (cytosol)
   Genes: GSB_151455-t26_1-p1 or GSB_7982-t26_1-p1

53. Enoyl-[acyl-carrier-protein] reductase (NADH) (n-C4:0), EC 2.3.1.-
   But-2-enoyl-[acyl-carrier protein] + H+ + NADH => Butyryl-ACP (n-C4:0ACP) + NAD+  (cytosol)

Genes: GSB_152941-t26_1-p1, GSB_113892-t26_1-p1, GSB_15063-t26_1-p1, GSB_21118-t26_1-p1, GSB_151388-t26_1-p1, GSB_29307-t26_1-p1, GSB_16069-t26_1-p1, GSB_16217-t26_1-p1, GSB_10450-t26_1-p1, GSB_151455-t26_1-p1, GSB_7982-t26_1-p1

Subsystem: Cell Envelope Biosynthesis